Valine, leucine, and isoleucine metabolism in Arcobacter faecis AF1078
Subsystem of EMBL GEMs Arcobacter faecis AF1078, a genome-scale metabolic model of Arcobacter faecis AF1078. It holds 15 reactions and 11 genes.
The model file names no subsystems; reactions are grouped by the subsystem or pathway that their identifiers have in BiGG, VMH, KEGG or MetaCyc, so a group may be only a fragment of its pathway.

1. Acetolactate synthase, EC 2.2.1.6
   H+ + 2 Pyruvate -> (S)-2-Acetolactate + CO2  (cytosol)
   Genes: WP_026805576.1 and WP_026805577.1

2. Ketol-acid reductoisomerase (2,3-dihydroxy-3-methylbutanoate), EC 1.1.1.86
   (R)-2,3-Dihydroxy-3-methylbutanoate + NADP+ <-> (S)-2-Acetolactate + H+ + NADPH  (cytosol)
   Genes: WP_026805038.1

3. Dihydroxy-acid dehydratase (2,3-dihydroxy-3-methylbutanoate), EC 4.2.1.9
   (R)-2,3-Dihydroxy-3-methylbutanoate -> 3-Methyl-2-oxobutanoate + H2O  (cytosol)
   Genes: WP_026806697.1

4. 2-isopropylmalate synthase, EC 2.3.3.13
   3-Methyl-2-oxobutanoate + Acetyl-CoA + H2O -> 3-Carboxy-3-hydroxy-4-methylpentanoate + CoA + H+  (cytosol)
   Genes: WP_026806031.1 or WP_034216518.1

5. 2-isopropylmalate hydratase, EC 4.2.1.33
   2-Isopropylmaleate + H2O <-> 3-Carboxy-3-hydroxy-4-methylpentanoate  (cytosol)
   Genes: WP_026804969.1 and WP_026805464.1

6. Valine transaminase, EC 2.6.1.6
   2-Oxoglutarate + L-Valine <-> 3-Methyl-2-oxobutanoate + L-Glutamate  (cytosol)
   Genes: WP_026804902.1

7. Isoleucine transaminase, EC 2.6.1.42
   2-Oxoglutarate + L-Isoleucine <-> (S)-3-Methyl-2-oxopentanoate + L-Glutamate  (cytosol)
   Genes: WP_026804902.1

8. Leucine transaminase (irreversible), EC 2.6.1.67
   4-Methyl-2-oxopentanoate + L-Glutamate -> 2-Oxoglutarate + L-Leucine  (cytosol)
   Genes: WP_026804902.1

9. 3-isopropylmalate dehydrogenase, EC 1.1.1.85
   3-Carboxy-2-hydroxy-4-methylpentanoate + NAD+ -> 3-Carboxy-4-methyl-2-oxopentanoate + H+ + NADH  (cytosol)
   Genes: WP_026805465.1

10. 2-Oxo-4-methyl-3-carboxypentanoate decarboxylation, EC 1.1.1.85
   3-Carboxy-4-methyl-2-oxopentanoate + H+ -> 4-Methyl-2-oxopentanoate + CO2  (cytosol)
   Genes: none (spontaneous)

11. 3-isopropylmalate dehydratase, EC 4.2.1.33
   3-Carboxy-2-hydroxy-4-methylpentanoate <-> 2-Isopropylmaleate + H2O  (cytosol)
   Genes: WP_026804969.1 and WP_026805464.1

12. L-threonine deaminase, EC 4.3.1.19
   L-Threonine -> 2-Oxobutanoate + Ammonium  (cytosol)
   Genes: WP_026806617.1

13. 2-aceto-2-hydroxybutanoate synthase, EC 2.2.1.6
   2-Oxobutanoate + H+ + Pyruvate -> (S)-2-Aceto-2-hydroxybutanoate + CO2  (cytosol)
   Genes: WP_026805576.1 and WP_026805577.1

14. Ketol-acid reductoisomerase (2-Acetolactate), EC 1.1.1.86
   (S)-2-Aceto-2-hydroxybutanoate + H+ + NADPH <-> (R)-2,3-Dihydroxy-3-methylpentanoate + NADP+  (cytosol)
   Genes: WP_026805038.1

15. Dihydroxy-acid dehydratase (2,3-dihydroxy-3-methylpentanoate), EC 4.2.1.9
   (R)-2,3-Dihydroxy-3-methylpentanoate -> (S)-3-Methyl-2-oxopentanoate + H2O  (cytosol)
   Genes: WP_026806697.1